De Novo Triacylglycerol Biosynthesis TG(18:1(11Z)/22:1(13Z)/22:5(4Z,7Z,10Z,13Z,16Z)) (SMP0021896, PW022771)

Organism: Homo sapiens
Category: Metabolic

Summary:
A triglyceride (TG, triacylglycerol, TAG, or triacylglyceride) is an ester derived from glycerol and three fatty acids. Triglycerides are the main constituents of body fat in humans and other animals, as well as vegetable fat. They are also present in the blood to enable the bidirectional transference of adipose fat and blood glucose from the liver, and are a major component of human skin oils. (Wikipedia) De novo biosynthesis of triglycerides is also known as the phosphatidic acid pathway, and it is mainly associated with the liver and adipose tissue. All membrane-localized enzymes are coloured dark green in the image. First, dihydroxyacetone phosphate (or glycerone phosphate) from glycolysis is used by the cytosolic enzyme glycerol-3-phosphate dehydrogenase [NAD(+)] to synthesize sn-glycerol 3-phosphate. Second, the mitochondrial outer membrane enzyme glycerol-3-phosphate acyltransferase esterifies an acyl-group to the sn-1 position of sn-glycerol 3-phosphate to form 1-acyl-sn-glycerol 3-phosphate (lysophosphatidic acid or LPA). The next three steps are localized to the endoplasmic reticulum membrane. The enzyme 1-acyl-sn-glycerol-3-phosphate acyltransferase converts LPA into phosphatidic acid (1,2-diacyl-sn-glycerol 3-phosphate) by esterifying an acyl-group to the sn-2 position of the glycerol backbone. Next, magnesium-dependent phosphatidate phosphatase catalyzes the conversion of phosphatidic acid into diacylglycerol. Last, the enzyme diacylglycerol O-acyltransferase synthesizes triacylglycerol from diacylglycerol and a fatty acyl-CoA.

Reactions and transport:
1. NADH + Dihydroxyacetone phosphate + Hydrogen Ion => NAD + Glycerol 3-phosphate; catalysed by Glycerol-3-phosphate dehydrogenase [NAD(+)], cytoplasmic (GPD1)
2. Glycerol 3-phosphate + cis-Vaccenoyl-CoA => Coenzyme A + LPA(18:1(11Z)/0:0); catalysed by Glycerol-3-phosphate acyltransferase 1, mitochondrial (GPAM)
3. LPA(18:1(11Z)/0:0) + Erucoyl-CoA => Coenzyme A + PA(18:1(11Z)/22:1(13Z)); catalysed by 1-acyl-sn-glycerol-3-phosphate acyltransferase alpha (AGPAT1)
4. Water + PA(18:1(11Z)/22:1(13Z)) => DG(18:1(11Z)/22:1(13Z)/0:0) + Phosphate; catalysed by Phosphatidate phosphatase LPIN1 (LPIN1)
5. Osbondoyl-CoA + DG(18:1(11Z)/22:1(13Z)/0:0) => Coenzyme A + TG(18:1(11Z)/22:1(13Z)/22:5(4Z,7Z,10Z,13Z,16Z)); catalysed by Diacylglycerol O-acyltransferase 1 (DGAT1)

Linked pathways:
Glycolysis via Dihydroxyacetone phosphate

Proteins:
Glycerol-3-phosphate acyltransferase 1, mitochondrial (GPAM, Q9HCL2); Glycerol-3-phosphate dehydrogenase [NAD(+)], cytoplasmic (GPD1, P21695); 1-acyl-sn-glycerol-3-phosphate acyltransferase alpha (AGPAT1, Q99943); Diacylglycerol O-acyltransferase 1 (DGAT1, O75907); Phosphatidate phosphatase LPIN1 (LPIN1, Q14693)

Metabolites:
Coenzyme A; DG(18:1(11Z)/22:1(13Z)/0:0); Dihydroxyacetone phosphate; Erucoyl-CoA; Glycerol 3-phosphate; Hydrogen Ion; LPA(18:1(11Z)/0:0); NAD; NADH; Osbondoyl-CoA; PA(18:1(11Z)/22:1(13Z)); Phosphate; TG(18:1(11Z)/22:1(13Z)/22:5(4Z,7Z,10Z,13Z,16Z)); Water; cis-Vaccenoyl-CoA

References:
PMID 18238778, PMID 21873652, PMID 16214399, PMID 8944226, PMID 24549054, PMID 7772607, PMID 14702039, PMID 17974005